D-Glutamine and D-glutamate metabolism in Corynebacterium minutissimum
Subsystem of 38301.0 (lanl/friendlyNets), a genome-scale metabolic model of Corynebacterium minutissimum. It holds 3 reactions and 3 genes.
The model file names no subsystems; reactions are grouped by the subsystem or pathway that their identifiers have in BiGG, VMH, KEGG or MetaCyc, so a group may be only a fragment of its pathway.

1. UDP-N-acetylmuramate:L-alanine ligase (ADP-forming) (rxn02286_c0), EC 6.3.2.8
   UDP-MurNAc + ATP + L-Alanine → UDP-N-acetylmuramoyl-L-alanine + ADP + Phosphate + H+  (cytosol)
   Genes: SQH99416.1

2. UDP-N-acetylmuramoyl-L-alanine:D-glutamate ligase(ADP-forming) (rxn02008_c0), EC 6.3.2.9
   D-Glutamate + ATP + UDP-N-acetylmuramoyl-L-alanine → ADP + Phosphate + H+ + UDP-N-acetylmuramoyl-L-alanyl-D-glutamate  (cytosol)
   Genes: SQH99412.1

3. glutamate racemase (rxn00193_c0), EC 5.1.1.3
   L-Glutamate ⇌ D-Glutamate  (cytosol)
   Genes: SQH98793.1

Genes: SQH99416.1, SQH99412.1, SQH98793.1